GCA_003697165.2 (dienerlab/2026_strain_course): pseudouridine degradation
Organism: an organism or community that the file does not name
3 reactions and 3 genes.

- ribose-5-phosphate + Uracil <-> H2O + Pseudouridine 5'-phosphate in the cytosol. uracil hydro-lyase (adding D-ribose 5-phosphate;pseudouridine-5'-phosphate-forming) (EC 4.2.1.70), encoded by CP033092_2_1674.
- Uracil + alpha-D-Ribose 5-phosphate <-> H2O + Pseudouridine 5'-phosphate in the cytosol. uracil hydro-lyase (adding D-ribose 5-phosphate;pseudouridine-5'-phosphate-forming) (EC 4.2.1.70), encoded by CP033092_2_1674.
- ATP + Pseudouridine -> H+ + ADP + Pseudouridine 5'-phosphate in the cytosol. ATP:pseudouridine 5'-phosphotransferase (EC 2.7.1.83), encoded by CP033092_2_1673 or CP033092_2_1678.

Genes: CP033092_2_1674, CP033092_2_1673, CP033092_2_1678